One subsystem of miBC2022_Adlercreutzia_murintestinalis_DSM112345-draft (thh32/MiMiC2), a genome-scale metabolic model of an organism or community that the file does not name: 6 reactions and 4 genes.

1. N6-(1,2-dicarboxyethyl)AMP AMP-lyase (fumarate-forming), EC 4.3.2.2
   Adenylosuccinate <-> AMP + Fumarate  (cytosol)
   Genes: NODE_1_length_149582_cov_16.118143_98747_97422

2. 1-(5'-Phosphoribosyl)-5-amino-4-(N-succinocarboxamide)-imidazole AMP-lyase, EC 4.3.2.2
   SAICAR <-> H+ + Fumarate + AICAR  (cytosol)
   Genes: NODE_1_length_149582_cov_16.118143_98747_97422

3. 10-Formyltetrahydrofolate:5'-phosphoribosyl-5-amino-4-imidazolecarboxamide formyltransferase, EC 3.5.4.10
   10-Formyltetrahydrofolate + AICAR <-> Tetrahydrofolate + FAICAR  (cytosol)
   Genes: NODE_8_length_92027_cov_14.737673_33803_32241

4. IMP 1,2-hydrolase (decyclizing), EC 2.1.2.3
   H2O + IMP <-> FAICAR  (cytosol)
   Genes: NODE_8_length_92027_cov_14.737673_33803_32241

5. NCAIR synthetase and NCAIR mutase
   ATP + H2CO3 + AIR -> H+ + ADP + Phosphate + 5'-Phosphoribosyl-4-carboxy-5-aminoimidazole  (cytosol)
   Genes: NODE_5_length_114693_cov_14.935855_58696_59430

6. 1-(5-Phosphoribosyl)-5-amino-4-carboxyimidazole:L-aspartate ligase (ADP-forming), EC 6.3.2.6
   ATP + L-Aspartate + 5'-Phosphoribosyl-4-carboxy-5-aminoimidazole -> H+ + ADP + Phosphate + SAICAR  (cytosol)
   Genes: NODE_1_length_149582_cov_16.118143_92509_91670

Subsystem: inosine-5'-phosphate biosynthesis I